Cardiolipin Biosynthesis CL(18:2(9Z,12Z)/18:1(11Z)/22:6(4Z,7Z,10Z,13Z,16Z,19Z)/18:2(9Z,12Z)) (SMP0094833, PW095854)

Organism: Rattus norvegicus
Category: Metabolic

Summary
Cardiolipin (CL) is an important component of the inner mitochondrial membrane where it constitutes about 20% of the total lipid composition. It is essential for the optimal function of numerous enzymes that are involved in mitochondrial energy metabolism (Wikipedia). Cardiolipin biosynthesis occurs mainly in the mitochondria, but there also exists an alternative synthesis route for CDP-diacylglycerol that takes place in the endoplasmic reticulum. This second route may supplement this pathway. All membrane-localized enzymes are coloured dark green in the image. First, dihydroxyacetone phosphate (or glycerone phosphate) from glycolysis is used by the cytosolic enzyme glycerol-3-phosphate dehydrogenase [NAD(+)] to synthesize sn-glycerol 3-phosphate. Second, the mitochondrial outer membrane enzyme glycerol-3-phosphate acyltransferase esterifies an acyl-group to the sn-1 position of sn-glycerol 3-phosphate to form 1-acyl-sn-glycerol 3-phosphate (lysophosphatidic acid or LPA). Third, the enzyme 1-acyl-sn-glycerol-3-phosphate acyltransferase converts LPA into phosphatidic acid (PA or 1,2-diacyl-sn-glycerol 3-phosphate) by esterifying an acyl-group to the sn-2 position of the glycerol backbone. PA is then transferred to the inner mitochondrial membrane to continue cardiolipin synthesis. Fourth, magnesium-dependent phosphatidate cytidylyltransferase catalyzes the conversion of PA into CDP-diacylglycerol. Fifth, CDP-diacylglycerol--glycerol-3-phosphate 3-phosphatidyltransferase synthesizes phosphatidylglycerophosphate (PGP). Sixth, phosphatidylglycerophosphatase and protein-tyrosine phosphatase dephosphorylates PGP to form phosphatidylglycerol (PG). Last, cardiolipin synthase catalyzes the synthesis of cardiolipin by transferring a phosphatidyl group from a second CDP-diacylglycerol to PG. It requires a divalent metal cation cofactor.

Proteins
Phosphatidate cytidylyltransferase (Cds2, G3V8W2); Phosphatidylglycerophosphatase and protein-tyrosine phosphatase 1 (Ptpmt1, G3V7B6); CDP-diacylglycerol--glycerol-3-phosphate 3-phosphatidyltransferase (Pgs1, D4A5W8); Cardiolipin synthase (CMP-forming) (Crls1, Q5U2V5); Glycerol-3-phosphate dehydrogenase [NAD(+)] (Gpd1l, D3ZAP9); Glycerol-3-phosphate acyltransferase 2, mitochondrial (Gpat2, D3ZI76); 1-acylglycerol-3-phosphate O-acyltransferase 1

Metabolites
CDP-DG(18:2(9Z,12Z)/18:1(11Z)); CDP-DG(22:6(4Z,7Z,10Z,13Z,16Z,19Z)/18:2(9Z,12Z)); CL(18:2(9Z,12Z)/18:1(11Z)/22:6(4Z,7Z,10Z,13Z,16Z,19Z)/18:2(9Z,12Z)); Coenzyme A; Cytidine monophosphate; Cytidine triphosphate; Dihydroxyacetone phosphate; Glycerol 3-phosphate; Hydrogen Ion; LPA(18:2(9Z,12Z)/0:0); Linoleoyl-CoA; NAD; NADH; PA(18:2(9Z,12Z)/18:1(11Z)); PG(18:2(9Z,12Z)/18:1(11Z)); PGP(18:2(9Z,12Z)/18:1(11Z)); Phosphate; Pyrophosphate; Water; cis-Vaccenoyl-CoA

Reactions and transport
1. NADH + Dihydroxyacetone phosphate + Hydrogen Ion => NAD + Glycerol 3-phosphate; enzyme: Glycerol-3-phosphate dehydrogenase [NAD(+)], cytoplasmic (Gpd1l)
2. Linoleoyl-CoA + Glycerol 3-phosphate => Coenzyme A + LPA(18:2(9Z,12Z)/0:0); enzyme: Glycerol-3-phosphate acyltransferase 2, mitochondrial (Gpat2)
3. LPA(18:2(9Z,12Z)/0:0) + cis-Vaccenoyl-CoA => Coenzyme A + PA(18:2(9Z,12Z)/18:1(11Z)); enzyme: 1-acylglycerol-3-phosphate O-acyltransferase 1
4. Transport: PA(18:2(9Z,12Z)/18:1(11Z)) [Mitochondrial Outer Membrane] => PA(18:2(9Z,12Z)/18:1(11Z)) [Mitochondrial Inner Membrane]
5. Cytidine triphosphate + PA(18:2(9Z,12Z)/18:1(11Z)) => CDP-DG(18:2(9Z,12Z)/18:1(11Z)) + Pyrophosphate; enzyme: Phosphatidate cytidylyltransferase (Cds2); EC 2.7.7.41
6. CDP-DG(18:2(9Z,12Z)/18:1(11Z)) + Glycerol 3-phosphate => Cytidine monophosphate + PGP(18:2(9Z,12Z)/18:1(11Z)); enzyme: CDP-diacylglycerol--glycerol-3-phosphate 3-phosphatidyltransferase (Pgs1); EC 2.7.8.5
7. Water + PGP(18:2(9Z,12Z)/18:1(11Z)) => PG(18:2(9Z,12Z)/18:1(11Z)) + Phosphate; enzyme: Phosphatidylglycerophosphatase and protein-tyrosine phosphatase 1 (Ptpmt1)
8. PG(18:2(9Z,12Z)/18:1(11Z)) + CDP-DG(22:6(4Z,7Z,10Z,13Z,16Z,19Z)/18:2(9Z,12Z)) => Cytidine monophosphate + CL(18:2(9Z,12Z)/18:1(11Z)/22:6(4Z,7Z,10Z,13Z,16Z,19Z)/18:2(9Z,12Z)); enzyme: Cardiolipin synthase (CMP-forming) (Crls1)

Linked pathways
Glycolysis via Dihydroxyacetone phosphate